One subsystem of 52022.0 (lanl/friendlyNets), a genome-scale metabolic model of Allomeiothermus silvanus: 18 reactions and 19 genes.
The model file names no subsystems; reactions are grouped by the subsystem or pathway that their identifiers have in BiGG, VMH, KEGG or MetaCyc, so a group may be only a fragment of its pathway.

- Shikimate + ATP -> 3-phosphoshikimate + ADP + H+ in the cytosol. ATP:shikimate 3-phosphotransferase (EC 2.7.1.71), encoded by MBI5812803.1.
- Phosphoenolpyruvate + 3-phosphoshikimate <-> Phosphate + 5-O--1-Carboxyvinyl-3-phosphoshikimate in the cytosol. Phosphoenolpyruvate:3-phosphoshikimate 5-O-(1-carboxyvinyl)-transferase (EC 2.5.1.19), encoded by MBI5812748.1.
- 5-O--1-Carboxyvinyl-3-phosphoshikimate -> Phosphate + Chorismate in the cytosol. 5-O-(1-Carboxyvinyl)-3-phosphoshikimate phosphate-lyase (chorismate-forming) (EC 4.2.3.5), encoded by MBI5812802.1.
- L-Glutamine + Chorismate -> Anthranilate + Pyruvate + L-Glutamate + H+ in the cytosol. Chorismate pyruvate-lyase (amino-accepting) (EC 4.1.3.27), encoded by MBI5811726.1 and MBI5811727.1.
- Anthranilate + PRPP -> PPi + H+ + N-5-phosphoribosyl-anthranilate in the cytosol. N-(5-Phospho-D-ribosyl)anthranilate:pyrophosphate phosphoribosyl-transferase (EC 2.4.2.18), encoded by MBI5812002.1.
- N-5-phosphoribosyl-anthranilate <-> 1-(2-carboxyphenylamino)-1-deoxyribulose 5-phosphate in the cytosol. N-(5-Phospho-beta-D-ribosyl)anthranilate ketol-isomerase (EC 5.3.1.24), encoded by MBI5811293.1.
- H+ + 1-(2-carboxyphenylamino)-1-deoxyribulose 5-phosphate -> H2O + CO2 + Indoleglycerol phosphate in the cytosol. 1-(2-Carboxyphenylamino)-1-deoxy-D-ribulose-5-phosphate carboxy-lyase(cyclizing) (EC 4.1.1.48), encoded by MBI5813798.1.
- Indoleglycerol phosphate <-> Glyceraldehyde3-phosphate + indol in the cytosol. (1S,2R)-1-C-(indol-3-yl)glycerol 3-phosphate D-glyceraldehyde-3-phosphate-lyase (EC 4.1.2.8, 4.2.1.20), encoded by MBI5811610.1 and MBI5811609.1.
- L-Serine + indol -> H2O + L-Tryptophan in the cytosol. L-serine hydro-lyase (adding indole; L-tryptophan-forming) (EC 4.2.1.122, 4.2.1.20), encoded by MBI5811610.1 and MBI5811609.1.
- Chorismate -> Prephenate in the cytosol. Chorismate pyruvatemutase (EC 5.4.99.5), encoded by MBI5811624.1 or MBI5812936.1 or MBI5813673.1 or MBI5811365.1.
- Prephenate + NAD -> p-hydroxyphenylpyruvate + NADH + CO2 in the cytosol. Prephenate:NAD+ oxidoreductase(decarboxylating) (EC 1.3.1.12), encoded by MBI5811975.1 or MBI5812748.1.
- NADP + Prephenate -> NADPH + CO2 + p-hydroxyphenylpyruvate in the cytosol. Prephenate:NADP+ oxidoreductase(decarboxylating) (EC 1.3.1.13), encoded by MBI5811975.1.
- H+ + Prephenate -> Phenylpyruvate + H2O + CO2 in the cytosol. prephenate hydro-lyase (decarboxylating; phenylpyruvate-forming) (EC 4.2.1.51, 4.2.1.91), encoded by MBI5812936.1 or MBI5813673.1 or MBI5811365.1.
- NH3 + Chorismate -> H2O + Pyruvate + H+ + Anthranilate in the cytosol. chorismate pyruvate-lyase (amino-accepting; anthranilate-forming) (EC 4.1.3.27), encoded by MBI5811726.1 and MBI5811727.1.
- NADP + Shikimate <-> 3-Dehydroshikimate + NADPH + H+ in the cytosol. Shikimate:NADP+ 3-oxidoreductase (EC 1.1.1.25, 1.1.1.282), encoded by MBI5813230.1.
- H2O + Phosphoenolpyruvate + D-Erythrose4-phosphate -> Phosphate + DAHP in the cytosol. Phosphoenolpyruvate:D-erythrose-4-phosphate C-(1-carboxyvinyl)transferase (phosphate hydrolysing, 2-carboxy-2-oxoethyl-forming) (EC 2.5.1.54, 4.1.2.15), encoded by MBI5813673.1 or MBI5811365.1.
- DAHP -> 5-Dehydroquinate + Phosphate in the cytosol. 2-Dehydro-3-deoxy-D-arabino-heptonate 7-phosphate phosphate-lyase (cyclyzing) (EC 4.2.3.4), encoded by MBI5812804.1.
- 5-Dehydroquinate -> H2O + 3-Dehydroshikimate in the cytosol. 3-Dehydroquinate hydro-lyase (EC 4.2.1.10), encoded by MBI5812944.1 or MBI5811098.1.

Subsystem: Phenylalanine, tyrosine and tryptophan biosynthesis